AGORA 1.03 Streptococcus intermedius JTH08: Cholesterol metabolism
Organism: Streptococcus intermedius JTH08
4 reactions and 2 genes.

reaction | equation | compartment | EC | gene rule | PMID
Dimethylallyltranstransferase | Dimethylallyl diphosphate + Isopentenyl diphosphate -> Geranyl diphosphate + Diphosphate | cytosol | 2.5.1.1 | g.27005.CDS.1552 and g.27005.CDS.1552 and g.27005.CDS.1552 and g.27005.CDS.1552 | -
Geranyltranstransferase | Geranyl diphosphate + Isopentenyl diphosphate -> Farnesyl diphosphate + Diphosphate | cytosol | 2.5.1.10 | (g.27005.CDS.1552 and g.27005.CDS.1552 and g.27005.CDS.1552 and g.27005.CDS.1552) or g.27005.CDS.1552 | -
Farnesyltranstransferase | Farnesyl diphosphate + Isopentenyl diphosphate -> 2-trans,6-trans,10-trans-geranylgeranyl diphosphate(3-) + Diphosphate | cytosol | 2.5.1.29 | g.27005.CDS.1552 or g.27005.CDS.1552 | -
Farnesyltranstransferase (Trans, Trans, Cis-Geranylgeranyl Diphosphate-Generating) | Farnesyl diphosphate + Isopentenyl diphosphate -> Diphosphate + trans,trans,cis-Geranylgeranyl diphosphate | cytosol | 2.5.1.- | g.27005.CDS.1545 | -

Genes: g.27005.CDS.1552, g.27005.CDS.1545